Pentose phosphate pathway in Thermomonospora curvata DSM 43183
Subsystem of KBase model GCF_000024385.1, a genome-scale metabolic model of Thermomonospora curvata DSM 43183. It holds 14 reactions and 14 genes.
The model file names no subsystems; reactions are grouped by the subsystem or pathway that their identifiers have in BiGG, VMH, KEGG or MetaCyc, so a group may be only a fragment of its pathway.

1. ATP:D-ribose 5-phosphotransferase (rxn00772_c0), EC 2.7.1.15
   ATP + D-Ribose <=> ADP + H+ + ribose-5-phosphate  (cytosol)
   Genes: TCUR_RS08020
   KEGG R01051

2. D-ribose-5-phosphate aldose-ketose-isomerase (rxn00777_c0), EC 5.3.1.6
   ribose-5-phosphate <=> D-Ribulose5-phosphate  (cytosol)
   Genes: TCUR_RS06675
   KEGG R01056

3. D-Ribulose-5-phosphate 3-epimerase (rxn01116_c0), EC 5.1.3.1
   D-Ribulose5-phosphate <=> D-Xylulose5-phosphate  (cytosol)
   Genes: TCUR_RS14780
   KEGG R01529

4. D-Xylulose 5-phosphate D-glyceraldehyde-3-phosphate-lyase (adding phosphate; acetyl-phosphate-forming) (rxn01187_c0), EC 4.1.2.22, 4.1.2.9
   Phosphate + D-Xylulose5-phosphate => H2O + Glyceraldehyde3-phosphate + Acetylphosphate  (cytosol)
   Genes: TCUR_RS06265
   KEGG R01621

5. 2-dehydro-3-deoxy-D-gluconate-6-phosphate D-glyceraldehyde-3-phosphate-lyase (rxn03884_c0), EC 4.1.2.-, 4.1.2.14
   2-Keto-3-deoxy-6-phosphogluconate <=> Pyruvate + Glyceraldehyde3-phosphate  (cytosol)
   Genes: TCUR_RS08620
   KEGG R05605

6. sedoheptulose-7-phosphate:D-glyceraldehyde-3-phosphate glyceronetransferase (rxn01333_c0), EC 2.2.1.2
   Glyceraldehyde3-phosphate + Sedoheptulose7-phosphate <=> D-fructose-6-phosphate + D-Erythrose4-phosphate  (cytosol)
   Genes: TCUR_RS10965
   KEGG R08575

7. 2-deoxy-D-ribose-5-phosphate acetaldehyde-lyase (D-glyceraldehyde-3-phosphate-forming) (rxn00784_c0), EC 4.1.2.4
   deoxyribose-5-phosphate <=> Acetaldehyde + Glyceraldehyde3-phosphate  (cytosol)
   Genes: TCUR_RS04180
   KEGG R01066

8. Sedoheptulose-7-phosphate:D-glyceraldehyde-3-phosphate glycolaldehyde transferase (rxn01200_c0), EC 2.2.1.1
   Glyceraldehyde3-phosphate + Sedoheptulose7-phosphate <=> ribose-5-phosphate + D-Xylulose5-phosphate  (cytosol)
   Genes: TCUR_RS10970
   KEGG R01641

9. ATP:D-ribose-5-phosphate diphosphotransferase (rxn00770_c0), EC 2.7.6.1
   ATP + ribose-5-phosphate <=> AMP + H+ + PRPP  (cytosol)
   Genes: TCUR_RS04915
   KEGG R01049

10. Deoxyribokinase (rxn01987_c0), EC 2.7.1.15
   ADP + H+ + deoxyribose-5-phosphate <=> ATP + Thyminose  (cytosol)
   Genes: TCUR_RS08020
   KEGG R02750

11. ATP:D-Gluconate 6-phosphotransferase (rxn01275_c0), EC 2.7.1.12
   ATP + GLCN <=> ADP + H+ + 6-Phospho-D-gluconate  (cytosol)
   Genes: TCUR_RS19075
   KEGG R01737

12. 6-Phospho-D-gluconate hydro-lyase(2-dehydro-3-deoxy-6-phospho-D-gluconate-forming) (rxn01477_c0), EC 4.2.1.12
   6-Phospho-D-gluconate => H2O + 2-Keto-3-deoxy-6-phosphogluconate  (cytosol)
   Genes: TCUR_RS08610
   KEGG R02036

13. 6-Phospho-D-gluconate:NADP+ 2-oxidoreductase (decarboxylating) (rxn01115_c0), EC 1.1.1.351, 1.1.1.44
   NADP + 6-Phospho-D-gluconate => NADPH + CO2 + D-Ribulose5-phosphate  (cytosol)
   Genes: TCUR_RS13880 and TCUR_RS00015
   KEGG R01528

14. beta-D-Glucose-6-phosphate:NADP+ 1-oxoreductase (rxn01975_c0), EC 1.1.1.49
   NADP + beta-D-Glucose 6-phosphate <=> NADPH + H+ + 6-phospho-D-glucono-1-5-lactone  (cytosol)
   Genes: TCUR_RS10950
   KEGG R02736